bacterial bioluminescence in an organism or community that the file does not name
Subsystem of B_wexlerae (DriesClose/Validation-PaRMMoSaHN), a genome-scale metabolic model of an organism or community that the file does not name. It holds 20 reactions and 3 genes.

reaction | equation | compartment | EC | gene rule | PMID
Palmitoyl-CoA hydrolase | H2O + Palmitoyl-CoA -> H+ + CoA + Palmitate | cytosol | 3.1.2.2 | - | -
Dodecanoyl-[acyl-carrier-protein] hydrolase | H2O + Dodecanoyl-ACP -> H+ + ACP + ddca | cytosol | 3.1.2.21 | KMAKEL_13390 or KMAKEL_16875 or KMAKEL_19135 | -
fatty-acyl-ACP hydrolase | H2O + Decanoyl-ACP -> H+ + ACP + Decanoate | cytosol | 3.1.2.14 | - | -
fatty-acyl-ACP hydrolase | H2O + Myristoyl-ACP -> H+ + ACP + Myristic acid | cytosol | 3.1.2.14 | - | -
fatty-acyl-ACP hydrolase | H2O + Octanoyl-ACP -> H+ + ACP + octanoate | cytosol | 3.1.2.14 | - | -
decanoyl-CoA hydrolase | H2O + Decanoyl-CoA -> H+ + CoA + Decanoate | cytosol | 3.1.2.2 | - | -
lauroyl-CoA hydrolase | H2O + Lauroyl-CoA -> H+ + CoA + ddca | cytosol | 3.1.2.2 | - | -
myristoyl-CoA hydrolase | H2O + Myristoyl-CoA -> H+ + CoA + Myristic acid | cytosol | 3.1.2.2 | - | -
Stearoyl-CoA hydrolase | H2O + strcoa -> H+ + CoA + ocdca | cytosol | 3.1.2.2 | - | -
fatty-acyl-ACP hydrolase | H2O + Octadecanoyl-ACP -> H+ + ACP + ocdca | cytosol | 3.1.2.14 | - | -
Icosanoyl-CoA hydrolase | H2O + Icosanoyl-CoA -> 2 H+ + CoA + Arachidic acid | cytosol | 3.1.2.2 | - | -
Oleoyl-CoA hydrolase | H2O + Oleoyl-CoA -> H+ + CoA + Oleate | cytosol | 3.1.2.2 | - | -
Linoleoyl-CoA hydrolase | H2O + Linoleoyl-CoA -> 2 H+ + CoA + Linoleate | cytosol | 3.1.2.2 | - | -
rxn11713 | H2O + alpha-Linolenoyl-CoA -> 2 H+ + CoA + Linolenate | cytosol | 3.1.2.2 | - | -
rxn11714 | H2O + (5Z,8Z,11Z,14Z,17Z)-Icosapentaenoyl-CoA -> 2 H+ + CoA + Eicosapentaenoic acid | cytosol | 3.1.2.2 | - | -
rxn11715 | H2O + (4Z,7Z,10Z,13Z,16Z,19Z)-Docosahexaenoyl-CoA -> 2 H+ + CoA + Docosahexaenoic acid | cytosol | 3.1.2.2 | - | -
rxn11716 | H2O + gamma-Linolenoyl-CoA -> 2 H+ + CoA + Gamolenic acid | cytosol | 3.1.2.2 | - | -
rxn11717 | H2O + 8,11,14-Icosatrienoyl-CoA -> 2 H+ + CoA + 8,11,14-Icosatrienoate | cytosol | 3.1.2.2 | - | -
rxn11718 | H2O + Arachidonyl-CoA -> 2 H+ + CoA + Arachidonate | cytosol | 3.1.2.2 | - | -
RXN-9548 | H2O + Stearoyl-[acyl-carrier protein] -> H+ + ACP + ocdca | cytosol | 3.1.2.14 | - | -